One subsystem of 2775506928_genes (wtscott31/megasphaera-mjr8396c-gem), a genome-scale metabolic model of Megasphaera sp. MJR8396C: 3 reactions and 1 gene.

1. UDP-N-acetyl-D-glucosamine 2-epimerase, EC 5.1.3.14
   H2O + UDP-N-acetylglucosamine -> UDP + N-Acetyl-D-mannosamine  (cytosol)

2. UDP-N-acetyl-D-glucosamine 2-epimerase, EC 5.1.3.14
   UDP-N-acetylglucosamine <-> UDP-N-acetyl-D-mannosamine  (cytosol)
   Genes: 2776382203

3. N-acetyl-D-mannosamine N-acetylmannosaminohydrolase, EC 5.1.3.14
   H2O + UDP-N-acetyl-D-mannosamine -> UDP + N-Acetyl-D-mannosamine  (cytosol)
   Genes: 2776382203

Subsystem: UDP-N-acetyl-alpha-D-mannosaminouronate biosynthesis